One subsystem of KBase model GCF_000008205.1, a genome-scale metabolic model of Mesomycoplasma hyopneumoniae J: 3 reactions.
The model file names no subsystems; reactions are grouped by the subsystem or pathway that their identifiers have in BiGG, VMH, KEGG or MetaCyc, so a group may be only a fragment of its pathway.

1. Isocitrate:NAD+ oxidoreductase (decarboxylating), EC 1.1.1.286, 1.1.1.41
   NAD + Isocitrate => NADH + CO2 + 2-Oxoglutarate  (cytosol)

2. (S)-malate hydro-lyase (fumarate-forming), EC 4.2.1.2
   L-Malate => H2O + Fumarate  (cytosol)

3. Pyruvate:carbon-dioxide ligase (ADP-forming), EC 6.4.1.1
   ATP + Pyruvate + H2CO3 => ADP + Phosphate + Oxaloacetate + H+  (cytosol)

Subsystem: Citrate cycle (TCA cycle)